2-Oxocarboxylic acid metabolism - Fructilactobacillus vespulae
KEGG pathway fvs01210
Organism: Fructilactobacillus vespulae (Prokaryotes > Bacteria > Bacilli > Fructilactobacillus)
Derived from the reference map by orthology, which does not show that the pathway is active here.
Only part of this genome's gene assignments is listed here.
Class: Pathway map

2-Oxocarboxylic acids, also called 2-oxo acids and alpha-keto acids, are the most elementary set of metabolites that includes pyruvate (2-oxopropanoate), 2-oxobutanoate, oxaloacetate (2-oxosuccinate) and 2-oxoglutarate. This diagram illustrates the architecture of chain extension and modification reaction modules for 2-oxocarboxylic acids. The chain extension module RM001 is a tricarboxylic pathway where acetyl-CoA derived carbon is used to extend the chain length by one. The chain modification modules RM002 (including RM032) and RM033, together with a reductive amination step (RC00006 or RC00036), generate basic and branched-chain amino acids, respectively. The modification module RM030 is used in the biosynthesis of glucosinolates, a class of plant secondary metabolites, for conversion to oxime followed by addition of thio-glucose moiety. Furthermore, the chain extension from 2-oxoadipate to 2-oxosuberate is followed by coenzyme B biosynthesis in methonogenic archaea.

Leucine biosynthesis, 2-oxoisovalerate => 2-oxoisocaproate (module M00432, complete in this genome):
Step 1: 3-Methyl-2-oxobutanoic acid + Acetyl-CoA => alpha-Isopropylmalate. Reaction R01213.
Step 2: alpha-Isopropylmalate => (2R,3S)-3-Isopropylmalate. alpha-Isopropylmalate <=> 2-Isopropylmaleate + H2O (R03968, EC 4.2.1.33). Catalysed by 3-isopropylmalate/(R)-2-methylmalate dehydratase large subunit: leuC (R4B61_01590); 3-isopropylmalate/(R)-2-methylmalate dehydratase small subunit: leuD (R4B61_01595). Then: (2R,3S)-3-Isopropylmalate <=> 2-Isopropylmaleate + H2O (R04001, EC 4.2.1.33). Catalysed by 3-isopropylmalate/(R)-2-methylmalate dehydratase large subunit: leuC; 3-isopropylmalate/(R)-2-methylmalate dehydratase small subunit: leuD.
Step 3: (2R,3S)-3-Isopropylmalate => 4-Methyl-2-oxopentanoate. (2R,3S)-3-Isopropylmalate + NAD+ <=> (2S)-2-Isopropyl-3-oxosuccinate + NADH + H+ (R04426, EC 1.1.1.85). Catalysed by 3-isopropylmalate dehydrogenase: leuB (R4B61_01585). Then: 4-Methyl-2-oxopentanoate + CO2 <=> (2S)-2-Isopropyl-3-oxosuccinate (R01652). Non-enzymatic.

Isoleucine biosynthesis, pyruvate => 2-oxobutanoate (module M00535, partly present):
Step 1: Pyruvate => (R)-2-Methylmalate. Reaction R07399.
Step 2: (R)-2-Methylmalate => 2-Methylmaleate. (R)-2-Methylmalate <=> 2-Methylmaleate + H2O (R03896, EC 4.2.1.35). Catalysed by 3-isopropylmalate/(R)-2-methylmalate dehydratase large subunit: leuC; 3-isopropylmalate/(R)-2-methylmalate dehydratase small subunit: leuD.
Step 3: 2-Methylmaleate => D-erythro-3-Methylmalate. 2-Methylmaleate + H2O <=> D-erythro-3-Methylmalate (R03898, EC 4.2.1.35). Catalysed by 3-isopropylmalate/(R)-2-methylmalate dehydratase large subunit: leuC; 3-isopropylmalate/(R)-2-methylmalate dehydratase small subunit: leuD.
Step 4: D-erythro-3-Methylmalate => 2-Oxobutanoate. 2-Oxobutanoate + CO2 + NADH + H+ <=> D-erythro-3-Methylmalate + NAD+ (R00994, EC 1.1.1.85). Catalysed by 3-isopropylmalate dehydrogenase: leuB.

Further reactions:
4-Phospho-L-aspartate => L-Aspartate 4-semialdehyde. L-Aspartate 4-semialdehyde + Orthophosphate + NADP+ <=> 4-Phospho-L-aspartate + NADPH + H+ (R02291, EC 1.2.1.11). Catalysed by aspartate-semialdehyde dehydrogenase: R4B61_01985.
(S)-2-Acetolactate => (R)-Acetoin. (S)-2-Acetolactate <=> (R)-Acetoin + CO2 (R02948, EC 4.1.1.5). Catalysed by acetolactate decarboxylase: budA (R4B61_07515).
alpha-Isopropylmalate => (2R,3S)-3-Isopropylmalate. (2R,3S)-3-Isopropylmalate <=> alpha-Isopropylmalate (R10170, EC 4.2.1.33). Catalysed by 3-isopropylmalate/(R)-2-methylmalate dehydratase large subunit: leuC; 3-isopropylmalate/(R)-2-methylmalate dehydratase small subunit: leuD.
(2R,3S)-3-Isopropylmalate => 4-Methyl-2-oxopentanoate. (2R,3S)-3-Isopropylmalate + NAD+ <=> 4-Methyl-2-oxopentanoate + CO2 + NADH + H+ (R10052, EC 1.1.1.85). Catalysed by 3-isopropylmalate dehydrogenase: leuB.
2-(2'-Methylthio)ethylmalic acid <=> 3-(2'-Methylthio)ethylmalic acid (R08620, EC 4.2.1.170). Catalysed by 3-isopropylmalate/(R)-2-methylmalate dehydratase large subunit: leuC.
2-(3'-Methylthio)propylmalic acid <=> 3-(3'-Methylthio)propylmalic acid (R08624, EC 4.2.1.170). Catalysed by 3-isopropylmalate/(R)-2-methylmalate dehydratase large subunit: leuC.
2-(4'-Methylthio)butylmalic acid <=> 3-(4'-Methylthio)butylmalic acid (R08628, EC 4.2.1.170). Catalysed by 3-isopropylmalate/(R)-2-methylmalate dehydratase large subunit: leuC.
2-(5'-Methylthio)pentylmalic acid <=> 3-(5'-Methylthio)pentylmalic acid (R08634, EC 4.2.1.170). Catalysed by 3-isopropylmalate/(R)-2-methylmalate dehydratase large subunit: leuC.
2-(6'-Methylthio)hexylmalic acid <=> 3-(6'-Methylthio)hexylmalic acid (R08641, EC 4.2.1.170). Catalysed by 3-isopropylmalate/(R)-2-methylmalate dehydratase large subunit: leuC.
2-(7'-Methylthio)heptylmalic acid <=> 3-(7'-Methylthio)heptylmalic acid (R08645, EC 4.2.1.170). Catalysed by 3-isopropylmalate/(R)-2-methylmalate dehydratase large subunit: leuC.

Modules complete in this genome:
Leucine biosynthesis, 2-oxoisovalerate => 2-oxoisocaproate (M00432)
